AGORA2 Clostridium botulinum A str ATCC 19397, a genome-scale metabolic model of Clostridium botulinum A str ATCC 19397: subsystems with one or two reactions

Aminobenzoate degradation
- 4-hydroxybenzoate + H+ <=> CO2 + Phenol in the cytosol. 4 hydroxybenzoate carboxy lyase phenol forming, encoded by g.1488.peg.380 or g.1488.peg.1001 or g.1488.peg.774.

Glutathione metabolism
- L-cysteinylglycine + H2O => L-cysteine + Glycine in the cytosol. Alanyl Aminopeptidase (Cys-Gly) (EC 3.4.11.1, 3.4.11.2, 3.4.11.23, 3.4.13.-, 3.4.13.18), encoded by ((g.1488.peg.2956 or g.1488.peg.2213)) or ((g.1488.peg.540 or g.1488.peg.2479)) or ((g.1488.peg.1035 or g.1488.peg.572 or g.1488.peg.1257)) or ((g.1488.peg.2028)).

Benzoate degradation
- cis-1,2-dihydroxycyclohexa-3,5-diene-1-carboxylate + NAD+ => Catechol + CO2 + H+ + NADH in the cytosol. 1,2-dihydrodihydroxybenzoate dehydrogenase (EC 1.3.1.25), encoded by g.1488.peg.464.
- 2-Carboxy-2,5-dihydro-5-oxofuran-2-acetate + H+ => 5-Oxo-4,5-dihydrofuran-2-acetate + CO2 in the cytosol. 4-carboxymuconolactone decarboxylase (EC 4.1.1.44), encoded by g.1488.peg.907.

Others
- Choline => Acetaldehyde + trimethylamine in the cytosol. Choline-TMA lyase (EC 4.3.99.4), no gene assigned.
- H2O + Peptide-L-methionine + Oxidized thioredoxin <=> Peptide-L-methionine (R)-S-oxide + Reduced thioredoxin in the cytosol. Peptide-methionine thioredoxin-disulfide S-oxidoreductase, encoded by g.1488.peg.1360.

Inositol phosphate metabolism
- D-2,3-Diketo 4-deoxy-epi-inositol + H2O => 5-Deoxy glucuronic acid + H+ in the cytosol. D-2,3-Dikety 4-deoxy-epi-inisitol dehydratase (EC 3.7.1.22), encoded by g.1488.peg.3397.
- myo-inositol + NAD+ => 2-Inosose + H+ + NADH in the cytosol. inositol 2 dehydrogenase (EC 1.1.1.18), encoded by g.1488.peg.2802.

Nucleotide sugar metabolism
- dTTP + D-Glucose 1-phosphate + H+ => dTDP-glucose(2-) + Diphosphate in the cytosol. Glucose-1-Phosphate Thymidylyltransferase (EC 2.7.7.24), encoded by g.1488.peg.1925.
- dTDP-glucose(2-) => dTDP-4-dehydro-6-deoxy-alpha-D-glucose(2-) + H2O in the cytosol. DTDPglucose 4, 6-Dehydratase (EC 4.2.1.46), encoded by g.1488.peg.1311.

Ascorbate and aldarate metabolism
- D-Galactarate => 5-Dehydro-4-deoxy-D-glucarate + H2O in the cytosol. galactarate dehydratase (EC 4.2.1.42), encoded by g.1488.peg.1311.

tRNA Charging
- L-Glutamyl-tRNA(Glu) + H+ + NADPH => L-Glutamate 1-semialdehyde + NADP+ + tRNA (Glu) in the cytosol. glutamyl-tRNA reductase (EC 1.2.1.70), no gene assigned.
- ATP + L-glutamate + tRNA (Glu) => AMP + L-Glutamyl-tRNA(Glu) + Diphosphate in the cytosol. Glutamyl-tRNA synthetase (EC 6.1.1.17), encoded by g.1488.peg.173.

Miscellaneous
- CO2 + H2O <=> H+ + Bicarbonate in the cytosol. Carboxylic Acid Dissociation (EC 4.2.1.1), no gene assigned.

Biosynthesis of siderophore group nonribosomal peptides
- H2O + Isochorismate => 2,3-Dihydro-2,3-dihydroxybenzoate + Pyruvate in the cytosol. isochorismatase (EC 3.3.2.1), encoded by g.1488.peg.542 or g.1488.peg.3505.
- Isochorismate => Pyruvate + Salicylic acid, o-Hydroxybenzoic acid in the cytosol. Isochorismate pyruvate-lyase (salicylate-forming) (EC 4.1.99.-), encoded by g.1488.peg.1483.

Lipopolysaccharide biosynthesis
- CTP + 3-Deoxy-D-manno-2-octulosonate => CMP-3-deoxy-D-manno-octulosonate + Diphosphate in the cytosol. 3-deoxy-manno-octulosonate cytidylyltransferase (EC 2.7.7.38), encoded by g.1488.peg.1834.

Taurine and hypotaurine metabolism
- L-cysteate(1-) + H+ => CO2 + Taurine in the cytosol. 3-Sulfoalanine Carboxy-Lyase (EC 4.1.1.15, 4.1.1.29), encoded by g.1488.peg.2334.

O-glycan degradation
- GT1b + H2O => N-acetylneuraminate + GD1b in the cytosol. Sialidase, Cytosol (Neu2), encoded by g.1488.peg.1147.

Naphthalene degradation
- 2-Methylnaphthalene + Fumarate => Naphthyl-2-methyl-succinic acid in the cytosol. Spore photoproduct lyase (EC 4.1.99.-), encoded by g.1488.peg.1483.

Oxidative phosphorylation
- H2O + Diphosphate => H+ + 2 phosphate in the cytosol. Inorganic Diphosphatase (EC 3.6.1.1), encoded by g.1488.peg.1711.

Vitamin A metabolism
- NAD+ + All-trans-Retinol <=> H+ + NADH + All-trans-Retinal in the cytosol. Retinol Dehydrogenase (All-Trans) (EC 1.1.1.1, 1.1.1.105), encoded by g.1488.peg.1665 or g.1488.peg.2009.

Lipoate metabolism
- ATP + Lipoate <=> lipoyl-AMP(1-) + Diphosphate in the cytosol. RE1944 (EC 2.3.1.65), encoded by g.1488.peg.419 or g.1488.peg.3098.

Carbon fixation in photosynthetic organisms
- H2O + Sedoheptulose 1,7-bisphosphate => phosphate + Sedoheptulose 7-phosphate in the cytosol. Sedoheptulose 1,7-bisphosphate 1-phosphohydrolase, encoded by g.1488.peg.1769.

ROS detoxification
- 2 H+ + 2 superoxide => Hydrogen peroxide + O2 in the cytosol. Superoxide Dismutase (EC 1.15.1.1), encoded by ((g.1488.peg.1266)) or ((g.1488.peg.3308)) or ((g.1488.peg.3308)).
- Hydrogen peroxide + Reduced thioredoxin => 2 H2O + Oxidized thioredoxin in the cytosol. hydrogen peroxide reductase (thioredoxin) (EC 1.11.1.7), encoded by g.1488.peg.188 or g.1488.peg.584 or g.1488.peg.2164 or g.1488.peg.744.

Unassigned
- ATP + D-glycerate => 3-Phospho-D-glycerate + ADP + H+ in the cytosol. ATP:(R)-Glycerate 3-Phosphotransferase Ec:2.7.1.31, encoded by ((g.1488.peg.1814)) or ((g.1488.peg.946)).

Bile acid synthesis
- NAD+ + 5beta-cholestane-3alpha,7alpha,26-triol <=> H+ + NADH + 3alpha,7alpha-dihydroxy-5beta-cholestan-26-al in the cytosol. Alcohol Dehydrogenase Bile Acid Biosynthesis, encoded by g.1488.peg.2009 or g.1488.peg.1665.